Cell Wall/Membrane/Envelope Metabolism in an organism or community that the file does not name
Subsystem of SRR9206455.asm1 (Gibbons-Lab/2021_microbiome_course_data), a genome-scale metabolic model of an organism or community that the file does not name. It holds 3 reactions and 3 genes.
The model file names no subsystems; reactions are grouped by the subsystem or pathway that their identifiers have in BiGG, VMH, KEGG or MetaCyc, so a group may be only a fragment of its pathway.

1. Myo-inositol 1-phosphatase
   H2O + 1D-myo-Inositol 1-phosphate => Myo-Inositol + Phosphate  (cytosol)
   Genes: k141_15_34

2. UDP-N-acetylglucosamine 1-carboxyvinyltransferase
   Phosphoenolpyruvate + UDP-N-acetyl-D-glucosamine => Phosphate + UDP-N-acetyl-3-O-(1-carboxyvinyl)-D-glucosamine  (cytosol)
   Genes: k141_39_99

3. UDP-N-acetylglucosamine-N-acetylmuramyl-(pentapeptide)pyrophosphoryl-undecaprenol N-acetylglucosamine transferase
   Undecaprenyl-diphospho-N-acetylmuramoyl-L-alanyl-gamma-D-glutamyl-L-lysyl-D-alanyl-D-alanine + UDP-N-acetyl-D-glucosamine <=> Undecaprenyl-diphospho-N-acetylmuramoyl-(N-acetylglucosamine)-L-alanyl-gamma-D-glutamyl-L-lysyl-D-alanyl-D-alanine + UDP + H+  (cytosol)
   Genes: k141_46_287

Genes: k141_15_34, k141_39_99, k141_46_287